blankName (saracardoso/Metabolic_Models): Omega-3 fatty acid metabolism
Organism: Homo sapiens
75 reactions and 53 genes.

1. MAR02472, EC 1.14.19.-
   H+ + linolenoyl-CoA + NADPH + O2 => (6Z,9Z,12Z,15Z)-octadecatetraenoyl-CoA + 2 H2O + NADP+  (cytosol)
   Genes: FADS2 or FADS1 or FADS3 Closed in the default model.

2. MAR02475, EC 2.3.1.199
   (6Z,9Z,12Z,15Z)-octadecatetraenoyl-CoA + H+ + malonyl-CoA => 3-keto-eicosa-8,11,14,17-all-cis-tetraenoyl-CoA + CO2 + CoA  (cytosol)
   Genes: ELOVL5 or ELOVL1 or ELOVL4 or ELOVL3 or ELOVL7 or ELOVL6 or ELOVL2
   Evidence: PMID 10970790, 10970790

3. MAR02478, EC 1.1.1.330
   3-keto-eicosa-8,11,14,17-all-cis-tetraenoyl-CoA + H+ + NADPH => 3(S)-hydroxy-all-cis-8,11,14,17-eicosatetraenoyl-CoA + NADP+  (cytosol)
   Genes: HSD17B12
   Evidence: PMID 10970790, 10970790

4. MAR02480, EC 4.2.1.134
   3(S)-hydroxy-all-cis-8,11,14,17-eicosatetraenoyl-CoA => eicosa-(2E,8Z,11Z,14Z,17Z)-pentaenoyl-CoA + H2O  (cytosol)
   Genes: HACD3 or HIGD2A or HACD1 or HACD4 or HACD2
   Evidence: PMID 10970790, 10970790

5. MAR02482, EC 1.3.1.93
   eicosa-(2E,8Z,11Z,14Z,17Z)-pentaenoyl-CoA + H+ + NADPH => (8Z,11Z,14Z,17Z)-eicosatetraenoyl-CoA + NADP+  (cytosol)
   Genes: TECR or TECRL
   Evidence: PMID 10970790, 10970790

6. MAR02484, EC 1.14.19.-
   (8Z,11Z,14Z,17Z)-eicosatetraenoyl-CoA + H+ + NADPH + O2 => (5Z,8Z,11Z,14Z,17Z)-eicosapentaenoyl-CoA + 2 H2O + NADP+  (cytosol)
   Genes: FADS2 or FADS1 or FADS3 Closed in the default model.

7. MAR02486, EC 2.3.1.199
   (5Z,8Z,11Z,14Z,17Z)-eicosapentaenoyl-CoA + H+ + malonyl-CoA => 3-oxo-docosa-7,10,13,16,19-all-cis-pentaenoyl-CoA + CO2 + CoA  (cytosol)
   Genes: ELOVL5 or ELOVL1 or ELOVL4 or ELOVL3 or ELOVL7 or ELOVL6 or ELOVL2
   Evidence: PMID 10970790, 10970790

8. MAR02489, EC 1.1.1.330
   3-oxo-docosa-7,10,13,16,19-all-cis-pentaenoyl-CoA + H+ + NADPH => 3(S)-hydroxy-docosa-7,10,13,16,19-all-cis-pentaenoyl-CoA + NADP+  (cytosol)
   Genes: HSD17B12
   Evidence: PMID 10970790, 10970790

9. MAR02491, EC 4.2.1.134
   3(S)-hydroxy-docosa-7,10,13,16,19-all-cis-pentaenoyl-CoA => 2-trans-7,10,13,16,19-all-cis-docosahexaenoyl-CoA + H2O  (cytosol)
   Genes: HACD3 or HIGD2A or HACD1 or HACD4 or HACD2
   Evidence: PMID 10970790, 10970790

10. MAR02493, EC 1.3.1.93
   2-trans-7,10,13,16,19-all-cis-docosahexaenoyl-CoA + H+ + NADPH => (7Z,10Z,13Z,16Z,19Z)-docosapentaenoyl-CoA + NADP+  (cytosol)
   Genes: TECR or TECRL
   Evidence: PMID 10970790, 10970790

11. MAR02495
   (7Z,10Z,13Z,16Z,19Z)-docosapentaenoyl-CoA + H+ + NADPH + O2 => (4Z,7Z,10Z,13Z,16Z,19Z)-docosahexaenoyl-CoA + 2 H2O + NADP+  (cytosol) Closed in the default model.

12. MAR02497, EC 2.3.1.199
   (7Z,10Z,13Z,16Z,19Z)-docosapentaenoyl-CoA + H+ + malonyl-CoA => 3-oxo-tetracosa-9,12,15,18,21-all-cis-pentaenoyl-CoA + CO2 + CoA  (cytosol)
   Genes: ELOVL5 or ELOVL1 or ELOVL4 or ELOVL3 or ELOVL7 or ELOVL6 or ELOVL2
   Evidence: PMID 10970790, 10970790 Closed in the default model.

13. MAR02499, EC 1.1.1.330
   3-oxo-tetracosa-9,12,15,18,21-all-cis-pentaenoyl-CoA + H+ + NADPH => 3(S)-hydroxy-tetracosa-9,12,15,18,21-all-cis-pentaenoyl-CoA + NADP+  (cytosol)
   Genes: HSD17B12
   Evidence: PMID 10970790, 10970790

14. MAR02501, EC 4.2.1.134
   3(S)-hydroxy-tetracosa-9,12,15,18,21-all-cis-pentaenoyl-CoA => 2-trans-9,12,15,18,21-all-cis-tetracosahexaenoyl-CoA + H2O  (cytosol)
   Genes: HACD3 or HIGD2A or HACD1 or HACD4 or HACD2
   Evidence: PMID 10970790, 10970790

15. MAR02503, EC 1.3.1.93
   2-trans-9,12,15,18,21-all-cis-tetracosahexaenoyl-CoA + H+ + NADPH => (9Z,12Z,15Z,18Z,21Z)-tetracosapentaenoyl-CoA + NADP+  (cytosol)
   Genes: TECR or TECRL
   Evidence: PMID 10970790, 10970790

16. MAR02505, EC 1.14.19.3
   (9Z,12Z,15Z,18Z,21Z)-tetracosapentaenoyl-CoA + H+ + NADH + O2 => (6Z,9Z,12Z,15Z,18Z,21Z)-tetracosahexaenoyl-CoA + 2 H2O + NAD+  (cytosol)
   Genes: FADS2 or FADS1 or FADS3 Closed in the default model.

17. MAR02515, EC 2.3.1.199
   (8Z,11Z,14Z,17Z)-eicosatetraenoyl-CoA + H+ + malonyl-CoA => 3-oxo-docosa-10,13,16,19-all-cis-tetraenoyl-CoA + CO2 + CoA  (cytosol)
   Genes: ELOVL5 or ELOVL1 or ELOVL4 or ELOVL3 or ELOVL7 or ELOVL6 or ELOVL2
   Evidence: PMID 10970790, 10970790

18. MAR02516, EC 1.1.1.330
   3-oxo-docosa-10,13,16,19-all-cis-tetraenoyl-CoA + H+ + NADPH => 3(S)-hydroxy-docosa-10,13,16,19-all-cis-tetraenoyl-CoA + NADP+  (cytosol)
   Genes: HSD17B12
   Evidence: PMID 10970790, 10970790

19. MAR02518, EC 4.2.1.134
   3(S)-hydroxy-docosa-10,13,16,19-all-cis-tetraenoyl-CoA => H2O + trans,cis,cis,cis,cis-2,10,13,16,19-docosapentaenoyl-CoA  (cytosol)
   Genes: HACD3 or HIGD2A or HACD1 or HACD4 or HACD2
   Evidence: PMID 10970790, 10970790

20. MAR02520, EC 1.3.1.93
   H+ + NADPH + trans,cis,cis,cis,cis-2,10,13,16,19-docosapentaenoyl-CoA => 10,13,16,19-docosatetraenoyl-CoA + NADP+  (cytosol)
   Genes: TECR or TECRL
   Evidence: PMID 10970790, 10970790

21. MAR02522, EC 2.3.1.199
   10,13,16,19-docosatetraenoyl-CoA + H+ + malonyl-CoA => 3-oxo-tetracosa-12,15,18,21-all-cis-tetraenoyl-CoA + CO2 + CoA  (cytosol)
   Genes: ELOVL5 or ELOVL1 or ELOVL4 or ELOVL3 or ELOVL7 or ELOVL6 or ELOVL2
   Evidence: PMID 10970790, 10970790

22. MAR02524, EC 1.1.1.330
   3-oxo-tetracosa-12,15,18,21-all-cis-tetraenoyl-CoA + H+ + NADPH => 3(S)-hydroxy-tetracosa-12,15,18,21-all-cis-tetraenoyl-CoA + NADP+  (cytosol)
   Genes: HSD17B12
   Evidence: PMID 10970790, 10970790

23. MAR02526, EC 4.2.1.134
   3(S)-hydroxy-tetracosa-12,15,18,21-all-cis-tetraenoyl-CoA => H2O + trans,cis,cis,cis,cis-2,12,15,18,21-tetracosapentaenoyl-CoA  (cytosol)
   Genes: HACD3 or HIGD2A or HACD1 or HACD4 or HACD2
   Evidence: PMID 10970790, 10970790

24. MAR02528, EC 1.3.1.93
   H+ + NADPH + trans,cis,cis,cis,cis-2,12,15,18,21-tetracosapentaenoyl-CoA => 12,15,18,21-tetracosatetraenoyl-CoA + NADP+  (cytosol)
   Genes: TECR or TECRL
   Evidence: PMID 10970790, 10970790

25. MAR02510, EC 1.3.3.6
   (6Z,9Z,12Z,15Z,18Z,21Z)-tetracosahexaenoyl-CoA + O2 => delta2-THA-CoA + H2O2  (peroxisome)
   Genes: ACOX3 or ACOX1
   Evidence: PMID 11734209, 11734209

26. MAR02511, EC 4.2.1.17
   delta2-THA-CoA + H2O => 3-hydroxy-THA-CoA  (peroxisome)
   Genes: HADHA and EHHADH and ECI1 and ECI2
   Evidence: PMID 11734209, 11734209

27. MAR02512, EC 1.1.1.35, 1.1.1.211
   3-hydroxy-THA-CoA + NAD+ => 3-keto-THA-CoA + H+ + NADH  (peroxisome)
   Genes: ACAA1 and EHHADH and HSD17B4
   Evidence: PMID 11734209, 11734209

28. MAR02513, EC 2.3.1.16
   3-keto-THA-CoA + CoA => (4Z,7Z,10Z,13Z,16Z,19Z)-docosahexaenoyl-CoA + acetyl-CoA  (peroxisome)
   Genes: ACAA1 and MYO5B
   Evidence: PMID 11734209, 11734209

29. MAR02530, EC 2.3.1.199
   H+ + linolenoyl-CoA + malonyl-CoA => 3-oxoeicosa-cis,cis,cis-11,14,17-trienoyl-CoA + CO2 + CoA  (cytosol)
   Genes: ELOVL5 or ELOVL1 or ELOVL4 or ELOVL3 or ELOVL7 or ELOVL6 or ELOVL2
   Evidence: PMID 10970790, 10970790

30. MAR02533, EC 1.1.1.330
   3-oxoeicosa-cis,cis,cis-11,14,17-trienoyl-CoA + H+ + NADPH => (3S)-hydroxy-eicosa-cis,cis,cis-11,14,17-trienoyl-CoA + NADP+  (cytosol)
   Genes: HSD17B12
   Evidence: PMID 10970790, 10970790

31. MAR02535, EC 4.2.1.134
   (3S)-hydroxy-eicosa-cis,cis,cis-11,14,17-trienoyl-CoA => H2O + trans,cis,cis,cis-2,11,14,17-eicosatetraenoyl-CoA  (cytosol)
   Genes: HACD3 or HIGD2A or HACD1 or HACD4 or HACD2
   Evidence: PMID 10970790, 10970790

32. MAR02537, EC 1.3.1.93
   H+ + NADPH + trans,cis,cis,cis-2,11,14,17-eicosatetraenoyl-CoA => (11Z,14Z,17Z)-eicosatrienoyl-CoA + NADP+  (cytosol)
   Genes: TECR or TECRL
   Evidence: PMID 10970790, 10970790

33. MAR02540, EC 2.3.1.199
   (11Z,14Z,17Z)-eicosatrienoyl-CoA + H+ + malonyl-CoA => 3-oxo-docosa-13,16,19-all-cis-trienoyl-CoA + CO2 + CoA  (cytosol)
   Genes: ELOVL5 or ELOVL1 or ELOVL4 or ELOVL3 or ELOVL7 or ELOVL6 or ELOVL2
   Evidence: PMID 10970790, 10970790

34. MAR02541, EC 1.1.1.330
   3-oxo-docosa-13,16,19-all-cis-trienoyl-CoA + H+ + NADPH => 3(S)-hydroxy-docosa-13,16,19-all-cis-trienoyl-CoA + NADP+  (cytosol)
   Genes: HSD17B12
   Evidence: PMID 10970790, 10970790

35. MAR02542, EC 4.2.1.134
   3(S)-hydroxy-docosa-13,16,19-all-cis-trienoyl-CoA => H2O + trans,cis,cis,cis-2,13,16,19-docosatetraenoyl-CoA  (cytosol)
   Genes: HACD3 or HIGD2A or HACD1 or HACD4 or HACD2
   Evidence: PMID 10970790, 10970790

36. MAR02543, EC 1.3.1.93
   H+ + NADPH + trans,cis,cis,cis-2,13,16,19-docosatetraenoyl-CoA => 13,16,19-docosatrienoyl-CoA + NADP+  (cytosol)
   Genes: TECR or TECRL
   Evidence: PMID 10970790, 10970790

37. MAR02544, EC 1.13.11.34
   EPA + O2 => 5(S)-HpEPE  (cytosol)
   Genes: ALOX5
   Evidence: PMID 10617998

38. MAR02545
   5(S)-HEPE + H2O <=> 5(S)-HpEPE + 2 H+  (cytosol)
   Evidence: PMID 6330066

39. MAR02549
   5(S)-HpEPE <=> H2O + leukotriene A5  (cytosol)
   Evidence: PMID 8847485

40. MAR02550
   H2O + leukotriene A5 => 5,12-dihydroxy-(6E)-LTB5  (cytosol)
   Evidence: PMID 8847485

41. MAR02551, EC 3.3.2.6
   H2O + leukotriene A5 <=> leukotriene B5  (cytosol)
   Genes: LTA4H
   Evidence: PMID 6330066, 6096400

42. MAR02553, EC 1.14.13.30
   H+ + leukotriene B5 + NADPH + O2 => 20-hydroxy-LTB5 + H2O + NADP+  (cytosol)
   Genes: CYP4F11 or CYP4F22 or CYP4F2 or CYP4F8 or CYP4F3
   Evidence: PMID 8847485

43. MAR02552, EC 4.4.1.20
   GSH + leukotriene A5 <=> leukotriene C5  (cytosol)
   Genes: LTC4S
   Evidence: PMID 6096400, 6330066

44. MAR02556, EC 2.3.2.2
   H2O + leukotriene C5 <=> glutamate + leukotriene D5  (cytosol)
   Genes: GGT5 or GGT1 or GGTLC2 or GGT7 or GGT2P or GGT6 or GGTLC3
   Evidence: PMID 6096400, 6330066

45. MAR02546, EC 1.1.1.184
   5(S)-HEPE + NADP+ <=> 5-oxo-EPE + H+ + NADPH  (cytosol)
   Genes: DHRS4 or CBR1 or CBR3
   Evidence: PMID 8847485

46. MAR02548, EC 1.1.1.184
   5(S)-HEPE + NADP+ <=> 5-oxo-EPE + H+ + NADPH  (peroxisome)
   Genes: DHRS4 or CBR1 or CBR3
   Evidence: PMID 8847485

47. MAR02555, EC 1.14.13.30
   H+ + leukotriene B5 + NADPH + O2 => 20-hydroxy-LTB5 + H2O + NADP+  (endoplasmic reticulum)
   Genes: CYP4F11 or CYP4F22 or CYP4F2 or CYP4F8 or CYP4F3
   Evidence: PMID 8847485

48. MAR02557, EC 1.14.99.1
   EPA + O2 => 15(R)-HpEPE  (cytosol)
   Genes: PTGS2 or PTGS1
   Evidence: PMID 11034610

49. MAR02558
   15(R)-HpEPE => 15(S)-HpEPE  (cytosol) Closed in the default model.

50. MAR02560
   15(R)-HEPE + H2O <=> 15(R)-HpEPE + 2 H+  (cytosol)

51. MAR02559
   15(S)-HEPE + H2O => 15(S)-HpEPE + 2 H+  (cytosol)
   Evidence: PMID 11034610 Closed in the default model.

52. MAR02561, EC 1.13.11.34
   15(R)-HEPE + O2 => 5(S),6(S)-epoxy-15(R)-HEPE + H2O  (cytosol)
   Genes: ALOX5

53. MAR02562, EC 3.3.2.9, 3.3.2.10
   5(S),6(S)-epoxy-15(R)-HEPE + H2O => 15-epi-lipoxin B5  (cytosol)
   Genes: EPHX2 or EPHX1
   Evidence: PMID 11034610

54. MAR02563, EC 3.3.2.9, 3.3.2.10
   5(S),6(S)-epoxy-15(R)-HEPE + H2O => 15-epi-lipoxin A5  (cytosol)
   Genes: EPHX2 or EPHX1
   Evidence: PMID 11034610

55. MAR02565, EC 1.13.11.34
   EPA + O2 => 5(S)-HpEPE  (nucleus)
   Genes: ALOX5
   Evidence: PMID 10617998

56. MAR02566, EC 1.14.99.1
   EPA + O2 => 15(R)-HpEPE  (nucleus)
   Genes: PTGS2 or PTGS1
   Evidence: PMID 11034610

57. MAR02567
   15(R)-HEPE + H2O <=> 15(R)-HpEPE + 2 H+  (nucleus)

58. MAR02568, EC 1.13.11.34
   15(R)-HEPE + O2 => 5(S),6(S)-epoxy-15(R)-HEPE + H2O  (nucleus)
   Genes: ALOX5
   Evidence: PMID 11034610

59. MAR02570, EC 1.14.99.1
   EPA + O2 => 15(R)-HpEPE  (endoplasmic reticulum)
   Genes: PTGS2 or PTGS1
   Evidence: PMID 11034610

60. MAR02571
   15(R)-HEPE + H2O <=> 15(R)-HpEPE + 2 H+  (endoplasmic reticulum)

61. MAR02572, EC 1.13.11.34
   15(R)-HEPE + O2 => 5(S),6(S)-epoxy-15(R)-HEPE + H2O  (endoplasmic reticulum)
   Genes: ALOX5
   Evidence: PMID 11034610

62. MAR02573, EC 3.3.2.9, 3.3.2.10
   5(S),6(S)-epoxy-15(R)-HEPE + H2O => 15-epi-lipoxin A5  (endoplasmic reticulum)
   Genes: EPHX2 or EPHX1
   Evidence: PMID 11034610

63. MAR02574, EC 3.3.2.9, 3.3.2.10
   5(S),6(S)-epoxy-15(R)-HEPE + H2O => 15-epi-lipoxin B5  (endoplasmic reticulum)
   Genes: EPHX2 or EPHX1
   Evidence: PMID 11034610

64. MAR02576, EC 1.14.99.1
   EPA + O2 => 15(R)-HpEPE  (peroxisome)
   Genes: PTGS2 or PTGS1
   Evidence: PMID 11034610

65. MAR02577
   15(R)-HEPE + H2O <=> 15(R)-HpEPE + 2 H+  (peroxisome)

66. MAR02578, EC 1.13.11.34
   15(R)-HEPE + O2 => 5(S),6(S)-epoxy-15(R)-HEPE + H2O  (peroxisome)
   Genes: ALOX5

67. MAR02579, EC 3.3.2.9, 3.3.2.10
   5(S),6(S)-epoxy-15(R)-HEPE + H2O => 15-epi-lipoxin A5  (peroxisome)
   Genes: EPHX2 or EPHX1
   Evidence: PMID 11034610

68. MAR02580, EC 3.3.2.9, 3.3.2.10
   5(S),6(S)-epoxy-15(R)-HEPE + H2O => 15-epi-lipoxin B5  (peroxisome)
   Genes: EPHX2 or EPHX1
   Evidence: PMID 11034610

69. MAR02581, EC 1.14.99.1
   EPA + H+ + NADPH + 2 O2 => H2O + NADP+ + PGH3  (cytosol)
   Genes: PTGS2 or PTGS1 or TBCB Closed in the default model.

70. MAR02583, EC 5.3.99.3
   PGH3 => prostaglandin E3  (cytosol)
   Genes: PTGES3 or PTGES2 or PTGES
   Evidence: PMID 12234478 Closed in the default model.

71. MAR02582, EC 1.14.99.1
   EPA + H+ + NADPH + 2 O2 => H2O + NADP+ + PGH3  (nucleus)
   Genes: PTGS2 or PTGS1 or TBCB Closed in the default model.

72. MAR02584, EC 5.3.99.3
   PGH3 => prostaglandin E3  (nucleus)
   Genes: PTGES3 or PTGES2 or PTGES
   Evidence: PMID 12234478 Closed in the default model.

73. MAR02586, EC 1.13.11.34
   (18R)-HEPE + O2 => 5,6-epoxy,(18R)-HEPE + H2O  (cytosol)
   Genes: ALOX5

74. MAR02587
   5,12,18R-TriHEPE <=> 5,6-epoxy,(18R)-HEPE + H2O  (cytosol)
   Evidence: PMID 11034610

75. MAR02588, EC 1.13.11.34
   (18R)-hydroxy-(5Z,8Z,11Z,14Z,16E)-eicosapentaenoic acid + O2 <=> 5,6-epoxy,(18R)-HEPE + H2O  (cytosol)
   Genes: ALOX5
   Evidence: PMID 11034610

Genes: FADS2, FADS1, FADS3, ELOVL5, ELOVL1, ELOVL4, ELOVL3, ELOVL7, ELOVL6, ELOVL2, HSD17B12, HACD3, HIGD2A, HACD1, HACD4, HACD2, TECR, TECRL, ACOX3, ACOX1, HADHA, EHHADH, ECI1, ECI2, ACAA1, HSD17B4, MYO5B, ALOX5, DHRS4, CBR1, CBR3, LTA4H, LTC4S, CYP4F11, CYP4F22, CYP4F2, CYP4F8, CYP4F3, GGT5, GGT1, GGTLC2, GGT7, GGT2P, GGT6, GGTLC3, PTGS2, PTGS1, EPHX2, EPHX1, TBCB, PTGES3, PTGES2, PTGES